Glycerophospholipid metabolism in Providencia stuartii FDAARGOS 87 (part 1 of 2)
Subsystem of AGORA2 Providencia stuartii FDAARGOS 87, a genome-scale metabolic model of Providencia stuartii FDAARGOS 87, version 2.01. It holds 181 reactions and 25 genes.
Reactions are grouped by the subsystem they have in other AGORA2 strains.

1. 14-methyl-hexa-decanoyl-ACP[acyl-carrier-protein] transferase (AIHPDCOATA), EC 2.3.1.180
   14-methyl-hexa-decanoyl-ACP + CoA ⇌ acyl carrier protein + fa12coa,Anteiso-C17:0 CoA Anteisoheptadecanoyl-CoA  (cytoplasm)
   Genes: Providencia_stuartii_FDAARGOS_87__.RAST.CDS.708

2. 2-methylbutanoyl-CoA[acyl-carrier-protein] transferase (2MBCOATA), EC 2.3.1.180
   2-methylbutanoyl-CoA(4-) + acyl carrier protein ⇌ 2-methylbutanoyl-ACP,2-methylbutyryl-ACP + CoA  (cytoplasm)
   Genes: Providencia_stuartii_FDAARGOS_87__.RAST.CDS.708

3. 12-methyl-tetra-decanoyl-ACP[acyl-carrier-protein] transferase (AIPDCOATA), EC 2.3.1.180
   12-methyl-tetra-decanoyl-ACP + CoA ⇌ acyl carrier protein + fa4coa,Anteiso-C15:0 CoA Anteisopentadecanoyl-CoA  (cytoplasm)
   Genes: Providencia_stuartii_FDAARGOS_87__.RAST.CDS.708

4. 2-methylpropionyl-CoA[acyl-carrier-protein] transferase (IBCOATA), EC 2.3.1.180
   acyl carrier protein + isobutyryl-CoA(4-) ⇌ 2-methylpropionyl-ACP,isobutyryl-ACP + CoA  (cytoplasm)
   Genes: Providencia_stuartii_FDAARGOS_87__.RAST.CDS.708

5. 14-methyl-pentadecanoyl-ACP[acyl-carrier-protein] transferase (IHDCOATA), EC 2.3.1.180
   14-methyl-pentadecanoyl-ACP + CoA ⇌ acyl carrier protein + fa6coa,Iso-C16:0 CoA Isohexadecanoyl-CoA  (cytoplasm)
   Genes: Providencia_stuartii_FDAARGOS_87__.RAST.CDS.708

6. 15-methyl-hexa-decanoyl-ACP[acyl-carrier-protein] transferase (IHPDCOATA), EC 2.3.1.180
   15-methyl-hexa-decanoyl-ACP + CoA ⇌ acyl carrier protein + fa11coa, Iso-C17:0 CoA Isoheptadecanoyl-CoA  (cytoplasm)
   Genes: Providencia_stuartii_FDAARGOS_87__.RAST.CDS.708

7. 13-methyl-tetra-decanoyl-ACP[acyl-carrier-protein] transferase (IPDCOATA), EC 2.3.1.180
   13-methyl-tetra-decanoyl-ACP + CoA ⇌ acyl carrier protein + fa3coa,Iso-C15:0 CoA Isopentadecanoyl-CoA  (cytoplasm)
   Genes: Providencia_stuartii_FDAARGOS_87__.RAST.CDS.708

8. 12-methyl-tridecanoyl-ACP[acyl-carrier-protein] transferase (ITDCOATA), EC 2.3.1.180
   12-methyl-tridecanoyl-ACP + CoA ⇌ acyl carrier protein + fa1coa,Iso-C14:0 CoA Isotetradecanoyl-CoA  (cytoplasm)
   Genes: Providencia_stuartii_FDAARGOS_87__.RAST.CDS.708

9. 3-methylbutanoyl-CoA[acyl-carrier-protein] transferase (IVCOATA), EC 2.3.1.180
   acyl carrier protein + Isovaleryl-CoA ⇌ 3-methylbutanoyl-ACP,isovaleryl-ACP + CoA  (cytoplasm)
   Genes: Providencia_stuartii_FDAARGOS_87__.RAST.CDS.708

10. hexadecanoyl-ACP[acyl-carrier-protein] transferase (PMTCOATA), EC 2.3.1.180
   CoA + Palmitoyl-ACP (n-C16:0ACP) ⇌ acyl carrier protein + Palmitoyl-CoA (n-C16:0CoA)  (cytoplasm)
   Genes: Providencia_stuartii_FDAARGOS_87__.RAST.CDS.708

11. stearyl-ACP[acyl-carrier-protein] transferase (STCOATA), EC 2.3.1.180
   CoA + Octadecanoyl-ACP (n-C18:0ACP) ⇌ acyl carrier protein + Stearoyl-CoA (n-C18:0CoA)  (cytoplasm)
   Genes: Providencia_stuartii_FDAARGOS_87__.RAST.CDS.708

12. tetradecanoyl-ACP[acyl-carrier-protein] transferase (TDCOATA), EC 2.3.1.180
   CoA + Myristoyl-ACP (n-C14:0ACP) ⇌ acyl carrier protein + Tetradecanoyl-CoA (n-C14:0CoA)  (cytoplasm)
   Genes: Providencia_stuartii_FDAARGOS_87__.RAST.CDS.708

13. myristoyl-1-acylglycerol-3-phosphate O-acyltransferase (ACOAAGPAT140), EC 2.3.1.51
   1-tetradecanoyl-sn-glycerol 3-phosphate + Tetradecanoyl-CoA (n-C14:0CoA) → CoA + 1,2-ditetradecanoyl-sn-glycerol 3-phosphate  (cytoplasm)
   Genes: Providencia_stuartii_FDAARGOS_87__.RAST.CDS.2637 or Providencia_stuartii_FDAARGOS_87__.RAST.CDS.3365

14. CDP-diacylglycerol synthetase (n-C14:0) (DASYN140), EC 2.7.7.41
   CTP + H+ + 1,2-ditetradecanoyl-sn-glycerol 3-phosphate → CDP-1,2-ditetradecanoylglycerol + Diphosphate  (cytoplasm)
   Genes: Providencia_stuartii_FDAARGOS_87__.RAST.CDS.2638 or Providencia_stuartii_FDAARGOS_87__.RAST.CDS.3572

15. Phosphatidylglycerol synthase (n-C14:0) (PGSA140), EC 2.7.8.5
   CDP-1,2-ditetradecanoylglycerol + Glycerol 3-phosphate → CMP + H+ + Phosphatidylglycerophosphate (ditetradecanoyl, n-C14:0)  (cytoplasm)
   Genes: Providencia_stuartii_FDAARGOS_87__.RAST.CDS.147 or Providencia_stuartii_FDAARGOS_87__.RAST.CDS.4177

16. phosphatidylglycerol phosphate phosphatase (n-C14:0) (PGPP140), EC 3.1.3.27
   H2O + Phosphatidylglycerophosphate (ditetradecanoyl, n-C14:0) → Phosphatidylglycerol (ditetradecanoyl, n-C14:0) + phosphate  (cytoplasm)
   Genes: Providencia_stuartii_FDAARGOS_87__.RAST.CDS.386

17. myristoyl-cardiolipin synthase (CLPNS140), EC 2.7.8.-
   2 Phosphatidylglycerol (ditetradecanoyl, n-C14:0) ⇌ cardiolipin (tetratetradecanoyl, n-C14:0) + Glycerol  (cytoplasm)
   Genes: Providencia_stuartii_FDAARGOS_87__.RAST.CDS.418

18. palmitoyl-cardiolipin synthase (CLPNS160), EC 2.7.8.-
   2 Phosphatidylglycerol (dihexadecanoyl, n-C16:0) ⇌ cardiolipin (tetrahexadecanoyl, n-C16:0) + Glycerol  (cytoplasm)
   Genes: Providencia_stuartii_FDAARGOS_87__.RAST.CDS.418

19. stearoyl-cardiolipin synthase (CLPNS180), EC 2.7.8.-
   2 Phosphatidylglycerol (dioctadecanoyl, n-C18:0) ⇌ cardiolipin (tetraoctadecanoyl, n-C18:0) + Glycerol  (cytoplasm)
   Genes: Providencia_stuartii_FDAARGOS_87__.RAST.CDS.418

20. anteisopentadecanoyl-cardiolipin synthase (CLPNSAI15), EC 2.7.8.-
   2 Phosphatidylglycerol (12-methyl-tetradecanoyl, anteiso-C15) ⇌ cardiolipin (12-methyl-tetradecanoyl, anteiso-C15) + Glycerol  (cytoplasm)
   Genes: Providencia_stuartii_FDAARGOS_87__.RAST.CDS.418

21. anteisoheptadecanoyl-cardiolipin synthase (CLPNSAI17), EC 2.7.8.-
   2 Phosphatidylglycerol (14-methyl-hexadecanoyl, anteiso-C17) ⇌ cardiolipin (14-methyl-hexadecanoyl, anteiso-C17) + Glycerol  (cytoplasm)
   Genes: Providencia_stuartii_FDAARGOS_87__.RAST.CDS.418

22. isotetradecanoyl-cardiolipin synthase (CLPNSI14), EC 2.7.8.-
   2 Phosphatidylglycerol (12-methyltridecanoyl, iso-C14) ⇌ cardiolipin (12-methyl-tridecanoyl, iso-C14) + Glycerol  (cytoplasm)
   Genes: Providencia_stuartii_FDAARGOS_87__.RAST.CDS.418

23. isopentadecanoyl-cardiolipin synthase (CLPNSI15), EC 2.7.8.-
   2 Phosphatidylglycerol (13-methyltetradecanoyl, iso-C15) ⇌ cardiolipin (13-methyl-tetradecanoyl, iso-C15) + Glycerol  (cytoplasm)
   Genes: Providencia_stuartii_FDAARGOS_87__.RAST.CDS.418

24. isohexadecanoyl-cardiolipin synthase (CLPNSI16), EC 2.7.8.-
   2 Phosphatidylglycerol (14-methylpentadecanoyl, iso-C16) ⇌ cardiolipin (14-methyl-pentadecanoyl, iso-C16) + Glycerol  (cytoplasm)
   Genes: Providencia_stuartii_FDAARGOS_87__.RAST.CDS.418

25. isoheptadecanoyl-cardiolipin synthase (CLPNSI17), EC 2.7.8.-
   2 Phosphatidylglycerol (15-methyl-hexadecanoyl, iso-C17) ⇌ cardiolipin (15-methyl-hexadecanoyl, iso-C17) + Glycerol  (cytoplasm)
   Genes: Providencia_stuartii_FDAARGOS_87__.RAST.CDS.418

26. Glycerol Kinase (GLYK), EC 2.7.1.30
   ATP + Glycerol → ADP + Glycerol 3-phosphate + H+  (cytoplasm)
   Genes: Providencia_stuartii_FDAARGOS_87__.RAST.CDS.2651

27. glycerol-3-phosphate acyltransferase (C12:0) (G3PAT120), EC 2.3.1.15
   Dodecanoyl-ACP (n-C12:0ACP) + Glycerol 3-phosphate → 1-acyl-sn-glycerol 3-phosphate(2-) + acyl carrier protein  (cytoplasm)
   Genes: Providencia_stuartii_FDAARGOS_87__.RAST.CDS.2110 or (Providencia_stuartii_FDAARGOS_87__.RAST.CDS.710 and Providencia_stuartii_FDAARGOS_87__.RAST.CDS.3345)

28. 1-tetradecanoyl-sn-glycerol 3-phosphate O-acyltransferase (n-C12:0) (AGPAT120), EC 2.3.1.51
   1-acyl-sn-glycerol 3-phosphate(2-) + Dodecanoyl-ACP (n-C12:0ACP) → acyl carrier protein + 1,2-didodecanoyl-sn-glycerol 3-phosphate  (cytoplasm)
   Genes: Providencia_stuartii_FDAARGOS_87__.RAST.CDS.2637 or Providencia_stuartii_FDAARGOS_87__.RAST.CDS.3365

29. CDP-diacylglycerol synthetase (n-C12:0) (DASYN120), EC 2.7.7.41
   CTP + H+ + 1,2-didodecanoyl-sn-glycerol 3-phosphate → CDP-1,2-didodecanoylglycerol + Diphosphate  (cytoplasm)
   Genes: Providencia_stuartii_FDAARGOS_87__.RAST.CDS.2638 or Providencia_stuartii_FDAARGOS_87__.RAST.CDS.3572

30. Phosphatidylglycerol synthase (n-C12:0) (PGSA120), EC 2.7.8.5
   CDP-1,2-didodecanoylglycerol + Glycerol 3-phosphate → CMP + H+ + Phosphatidylglycerophosphate (didodecanoyl, n-C12:0)  (cytoplasm)
   Genes: Providencia_stuartii_FDAARGOS_87__.RAST.CDS.147 or Providencia_stuartii_FDAARGOS_87__.RAST.CDS.4177

31. phosphatidylglycerol phosphate phosphatase (n-C14:0) (PGPP120), EC 3.1.3.27
   H2O + Phosphatidylglycerophosphate (didodecanoyl, n-C12:0) → Phosphatidylglycerol (didodecanoyl, n-C12:0) + phosphate  (cytoplasm)
   Genes: Providencia_stuartii_FDAARGOS_87__.RAST.CDS.386

32. Phosphatidylserine syntase (n-C12:0) (PSSA120), EC 2.7.8.8
   CDP-1,2-didodecanoylglycerol + L-serine → CMP + H+ + phosphatidylserine (didodecanoyl, n-C12:0)  (cytoplasm)
   Genes: Providencia_stuartii_FDAARGOS_87__.RAST.CDS.3602

33. Phosphatidylserine decarboxylase (n-C12:0) (PSD120), EC 4.1.1.65
   H+ + phosphatidylserine (didodecanoyl, n-C12:0) → CO2 + phosphatidylethanolamine (didodecanoyl, n-C12:0)  (cytoplasm)
   Genes: Providencia_stuartii_FDAARGOS_87__.RAST.CDS.2807

34. Lysophospholipase L1 (2-acylglycerophosphotidate, n-C12:0) (LPLIPAL1A120), EC 3.1.1.5
   1-acyl-sn-glycerol 3-phosphate(2-) + H2O → laurate + Glycerol 3-phosphate + H+  (cytoplasm)
   Genes: Providencia_stuartii_FDAARGOS_87__.RAST.CDS.2801

35. glycerol-3-phosphate acyltransferase (C14:0) (G3PAT140), EC 2.3.1.15
   Glycerol 3-phosphate + Myristoyl-ACP (n-C14:0ACP) → 1-tetradecanoyl-sn-glycerol 3-phosphate + acyl carrier protein  (cytoplasm)
   Genes: Providencia_stuartii_FDAARGOS_87__.RAST.CDS.2110 or (Providencia_stuartii_FDAARGOS_87__.RAST.CDS.710 and Providencia_stuartii_FDAARGOS_87__.RAST.CDS.3345)

36. 1-tetradecanoyl-sn-glycerol 3-phosphate O-acyltransferase (n-C14:0) (AGPAT140), EC 2.3.1.51
   1-tetradecanoyl-sn-glycerol 3-phosphate + Myristoyl-ACP (n-C14:0ACP) → acyl carrier protein + 1,2-ditetradecanoyl-sn-glycerol 3-phosphate  (cytoplasm)
   Genes: Providencia_stuartii_FDAARGOS_87__.RAST.CDS.3365 or Providencia_stuartii_FDAARGOS_87__.RAST.CDS.2637

37. Lysophospholipase L1 (2-acylglycerophosphotidate, n-C14:0) (LPLIPAL1A140), EC 3.1.1.5
   1-tetradecanoyl-sn-glycerol 3-phosphate + H2O → Glycerol 3-phosphate + H+ + tetradecanoate (n-C14:0)  (cytoplasm)
   Genes: Providencia_stuartii_FDAARGOS_87__.RAST.CDS.2801

38. glycerol-3-phosphate acyltransferase (C14:1) (G3PAT141), EC 2.3.1.15
   Glycerol 3-phosphate + cis-tetradec-7-enoyl-[acyl-carrier protein] (n-C14:1) → 1-tetradec-7-enoyl-sn-glycerol 3-phosphate + acyl carrier protein  (cytoplasm)
   Genes: Providencia_stuartii_FDAARGOS_87__.RAST.CDS.2110 or (Providencia_stuartii_FDAARGOS_87__.RAST.CDS.710 and Providencia_stuartii_FDAARGOS_87__.RAST.CDS.3345)

39. 1-tetradec-7-enoyl-sn-glycerol 3-phosphate O-acyltransferase (n-C14:1) (AGPAT141), EC 2.3.1.51
   1-tetradec-7-enoyl-sn-glycerol 3-phosphate + cis-tetradec-7-enoyl-[acyl-carrier protein] (n-C14:1) → acyl carrier protein + 1,2-ditetradec-7-enoyl-sn-glycerol 3-phosphate  (cytoplasm)
   Genes: Providencia_stuartii_FDAARGOS_87__.RAST.CDS.3365 or Providencia_stuartii_FDAARGOS_87__.RAST.CDS.2637

40. CDP-diacylglycerol synthetase (n-C14:1) (DASYN141), EC 2.7.7.41
   CTP + H+ + 1,2-ditetradec-7-enoyl-sn-glycerol 3-phosphate → CDP-1,2-ditetradec-7-enoylglycerol + Diphosphate  (cytoplasm)
   Genes: Providencia_stuartii_FDAARGOS_87__.RAST.CDS.3572 or Providencia_stuartii_FDAARGOS_87__.RAST.CDS.2638

41. Phosphatidylglycerol synthase (n-C14:1) (PGSA141), EC 2.7.8.5
   CDP-1,2-ditetradec-7-enoylglycerol + Glycerol 3-phosphate → CMP + H+ + Phosphatidylglycerophosphate (ditetradec-7-enoyl, n-C14:1)  (cytoplasm)
   Genes: Providencia_stuartii_FDAARGOS_87__.RAST.CDS.4177 or Providencia_stuartii_FDAARGOS_87__.RAST.CDS.147

42. phosphatidylglycerol phosphate phosphatase (n-C14:1) (PGPP141), EC 3.1.3.27
   H2O + Phosphatidylglycerophosphate (ditetradec-7-enoyl, n-C14:1) → Phosphatidylglycerol (ditetradec-7-enoyl, n-C14:1) + phosphate  (cytoplasm)
   Genes: Providencia_stuartii_FDAARGOS_87__.RAST.CDS.386

43. Phosphatidylserine syntase (n-C14:1) (PSSA141), EC 2.7.8.8
   CDP-1,2-ditetradec-7-enoylglycerol + L-serine → CMP + H+ + phosphatidylserine (ditetradec-7-enoyl, n-C14:1)  (cytoplasm)
   Genes: Providencia_stuartii_FDAARGOS_87__.RAST.CDS.3602

44. Phosphatidylserine decarboxylase (n-C14:1) (PSD141), EC 4.1.1.65
   H+ + phosphatidylserine (ditetradec-7-enoyl, n-C14:1) → CO2 + phosphatidylethanolamine (ditetradec-7-enoyl, n-C14:1)  (cytoplasm)
   Genes: Providencia_stuartii_FDAARGOS_87__.RAST.CDS.2807

45. Lysophospholipase L1 (2-acylglycerophosphotidate, n-C14:1) (LPLIPAL1A141), EC 3.1.1.5
   1-tetradec-7-enoyl-sn-glycerol 3-phosphate + H2O → Glycerol 3-phosphate + H+ + tetradecenoate (n-C14:1)  (cytoplasm)
   Genes: Providencia_stuartii_FDAARGOS_87__.RAST.CDS.2801

46. glycerol-3-phosphate acyltransferase (C16:0) (G3PAT160), EC 2.3.1.15
   Glycerol 3-phosphate + Palmitoyl-ACP (n-C16:0ACP) → 1-hexadecanoyl-sn-glycerol 3-phosphate + acyl carrier protein  (cytoplasm)
   Genes: Providencia_stuartii_FDAARGOS_87__.RAST.CDS.2110 or (Providencia_stuartii_FDAARGOS_87__.RAST.CDS.3345 and Providencia_stuartii_FDAARGOS_87__.RAST.CDS.710)

47. palmitoyl-1-acylglycerol-3-phosphate O-acyltransferase (ACOAAGPAT160), EC 2.3.1.51
   1-hexadecanoyl-sn-glycerol 3-phosphate + Palmitoyl-CoA (n-C16:0CoA) → CoA + 1,2-dihexadecanoyl-sn-glycerol 3-phosphate  (cytoplasm)
   Genes: Providencia_stuartii_FDAARGOS_87__.RAST.CDS.3365 or Providencia_stuartii_FDAARGOS_87__.RAST.CDS.2637

48. CDP-diacylglycerol synthetase (n-C16:0) (DASYN160), EC 2.7.7.41
   CTP + H+ + 1,2-dihexadecanoyl-sn-glycerol 3-phosphate → CDP-1,2-dihexadecanoylglycerol + Diphosphate  (cytoplasm)
   Genes: Providencia_stuartii_FDAARGOS_87__.RAST.CDS.3572 or Providencia_stuartii_FDAARGOS_87__.RAST.CDS.2638

49. Phosphatidylglycerol synthase (n-C16:0) (PGSA160), EC 2.7.8.5
   CDP-1,2-dihexadecanoylglycerol + Glycerol 3-phosphate → CMP + H+ + Phosphatidylglycerophosphate (dihexadecanoyl, n-C16:0)  (cytoplasm)
   Genes: Providencia_stuartii_FDAARGOS_87__.RAST.CDS.4177 or Providencia_stuartii_FDAARGOS_87__.RAST.CDS.147

50. phosphatidylglycerol phosphate phosphatase (n-C16:0) (PGPP160), EC 3.1.3.27
   H2O + Phosphatidylglycerophosphate (dihexadecanoyl, n-C16:0) → Phosphatidylglycerol (dihexadecanoyl, n-C16:0) + phosphate  (cytoplasm)
   Genes: Providencia_stuartii_FDAARGOS_87__.RAST.CDS.386

51. Phosphatidylserine syntase (n-C16:0) (PSSA160), EC 2.7.8.8
   CDP-1,2-dihexadecanoylglycerol + L-serine → CMP + H+ + phosphatidylserine (dihexadecanoyl, n-C16:0)  (cytoplasm)
   Genes: Providencia_stuartii_FDAARGOS_87__.RAST.CDS.3602

52. Phosphatidylserine decarboxylase (n-C16:0) (PSD160), EC 4.1.1.65
   H+ + phosphatidylserine (dihexadecanoyl, n-C16:0) → CO2 + phosphatidylethanolamine (dihexadecanoyl, n-C16:0)  (cytoplasm)
   Genes: Providencia_stuartii_FDAARGOS_87__.RAST.CDS.2807

53. 1-hexadecanoyl-sn-glycerol 3-phosphate O-acyltransferase (n-C16:0) (AGPAT160), EC 2.3.1.51
   1-hexadecanoyl-sn-glycerol 3-phosphate + Palmitoyl-ACP (n-C16:0ACP) → acyl carrier protein + 1,2-dihexadecanoyl-sn-glycerol 3-phosphate  (cytoplasm)
   Genes: Providencia_stuartii_FDAARGOS_87__.RAST.CDS.2637 or Providencia_stuartii_FDAARGOS_87__.RAST.CDS.3365

54. Lysophospholipase L1 (2-acylglycerophosphotidate, n-C16:0) (LPLIPAL1A160), EC 3.1.1.5
   1-hexadecanoyl-sn-glycerol 3-phosphate + H2O → Glycerol 3-phosphate + H+ + Hexadecanoate (n-C16:0)  (cytoplasm)
   Genes: Providencia_stuartii_FDAARGOS_87__.RAST.CDS.2801

55. glycerol-3-phosphate acyltransferase (C16:1) (G3PAT161), EC 2.3.1.15
   Glycerol 3-phosphate + cis-hexadec-9-enoyl-[acyl-carrier protein] (n-C16:1) → 1-hexadec-9-enoyl-sn-glycerol 3-phosphate + acyl carrier protein  (cytoplasm)
   Genes: Providencia_stuartii_FDAARGOS_87__.RAST.CDS.2110 or (Providencia_stuartii_FDAARGOS_87__.RAST.CDS.3345 and Providencia_stuartii_FDAARGOS_87__.RAST.CDS.710)

56. 1-hexadec-7-enoyl-sn-glycerol 3-phosphate O-acyltransferase (n-C16:1) (AGPAT161), EC 2.3.1.51
   1-hexadec-9-enoyl-sn-glycerol 3-phosphate + cis-hexadec-9-enoyl-[acyl-carrier protein] (n-C16:1) → acyl carrier protein + 1,2-dihexadec-9-enoyl-sn-glycerol 3-phosphate  (cytoplasm)
   Genes: Providencia_stuartii_FDAARGOS_87__.RAST.CDS.2637 or Providencia_stuartii_FDAARGOS_87__.RAST.CDS.3365

57. CDP-diacylglycerol synthetase (n-C16:1) (DASYN161), EC 2.7.7.41
   CTP + H+ + 1,2-dihexadec-9-enoyl-sn-glycerol 3-phosphate → CDP-1,2-dihexadec-9-enoylglycerol + Diphosphate  (cytoplasm)
   Genes: Providencia_stuartii_FDAARGOS_87__.RAST.CDS.2638 or Providencia_stuartii_FDAARGOS_87__.RAST.CDS.3572

58. Phosphatidylglycerol synthase (n-C16:1) (PGSA161), EC 2.7.8.5
   CDP-1,2-dihexadec-9-enoylglycerol + Glycerol 3-phosphate → CMP + H+ + Phosphatidylglycerophosphate (dihexadec-9-enoyl, n-C16:1)  (cytoplasm)
   Genes: Providencia_stuartii_FDAARGOS_87__.RAST.CDS.147 or Providencia_stuartii_FDAARGOS_87__.RAST.CDS.4177

59. phosphatidylglycerol phosphate phosphatase (n-C16:1) (PGPP161), EC 3.1.3.27
   H2O + Phosphatidylglycerophosphate (dihexadec-9-enoyl, n-C16:1) → Phosphatidylglycerol (dihexadec-9-enoyl, n-C16:1) + phosphate  (cytoplasm)
   Genes: Providencia_stuartii_FDAARGOS_87__.RAST.CDS.386

60. Phosphatidylserine syntase (n-C16:1) (PSSA161), EC 2.7.8.8
   CDP-1,2-dihexadec-9-enoylglycerol + L-serine → CMP + H+ + phosphatidylserine (dihexadec-9-enoyl, n-C16:1)  (cytoplasm)
   Genes: Providencia_stuartii_FDAARGOS_87__.RAST.CDS.3602

61. Phosphatidylserine decarboxylase (n-C16:1) (PSD161), EC 4.1.1.65
   H+ + phosphatidylserine (dihexadec-9-enoyl, n-C16:1) → CO2 + phosphatidylethanolamine (dihexadec-9enoyl, n-C16:1)  (cytoplasm)
   Genes: Providencia_stuartii_FDAARGOS_87__.RAST.CDS.2807

62. Lysophospholipase L1 (2-acylglycerophosphotidate, n-C16:1) (LPLIPAL1A161), EC 3.1.1.5
   1-hexadec-9-enoyl-sn-glycerol 3-phosphate + H2O → Glycerol 3-phosphate + H+ + Hexadecenoate (n-C16:1)  (cytoplasm)
   Genes: Providencia_stuartii_FDAARGOS_87__.RAST.CDS.2801

63. glycerol-3-phosphate acyltransferase (C18:0) (G3PAT180), EC 2.3.1.15
   Glycerol 3-phosphate + Octadecanoyl-ACP (n-C18:0ACP) → 1-octadecanoyl-sn-glycerol 3-phosphate + acyl carrier protein  (cytoplasm)
   Genes: Providencia_stuartii_FDAARGOS_87__.RAST.CDS.2110 or (Providencia_stuartii_FDAARGOS_87__.RAST.CDS.710 and Providencia_stuartii_FDAARGOS_87__.RAST.CDS.3345)

64. stearoyl-1-acylglycerol-3-phosphate O-acyltransferase (ACOAAGPAT180), EC 2.3.1.51
   1-octadecanoyl-sn-glycerol 3-phosphate + Stearoyl-CoA (n-C18:0CoA) → CoA + 1,2-dioctadecanoyl-sn-glycerol 3-phosphate  (cytoplasm)
   Genes: Providencia_stuartii_FDAARGOS_87__.RAST.CDS.3365 or Providencia_stuartii_FDAARGOS_87__.RAST.CDS.2637

65. CDP-diacylglycerol synthetase (n-C18:0) (DASYN180), EC 2.7.7.41
   CTP + H+ + 1,2-dioctadecanoyl-sn-glycerol 3-phosphate → CDP-1,2-dioctadecanoylglycerol + Diphosphate  (cytoplasm)
   Genes: Providencia_stuartii_FDAARGOS_87__.RAST.CDS.3572 or Providencia_stuartii_FDAARGOS_87__.RAST.CDS.2638

66. Phosphatidylglycerol synthase (n-C18:0) (PGSA180), EC 2.7.8.5
   CDP-1,2-dioctadecanoylglycerol + Glycerol 3-phosphate → CMP + H+ + Phosphatidylglycerophosphate (dioctadecanoyl, n-C18:0)  (cytoplasm)
   Genes: Providencia_stuartii_FDAARGOS_87__.RAST.CDS.4177 or Providencia_stuartii_FDAARGOS_87__.RAST.CDS.147

67. phosphatidylglycerol phosphate phosphatase (n-C18:0) (PGPP180), EC 3.1.3.27
   H2O + Phosphatidylglycerophosphate (dioctadecanoyl, n-C18:0) → Phosphatidylglycerol (dioctadecanoyl, n-C18:0) + phosphate  (cytoplasm)
   Genes: Providencia_stuartii_FDAARGOS_87__.RAST.CDS.386

68. Phosphatidylserine syntase (n-C18:0) (PSSA180), EC 2.7.8.8
   CDP-1,2-dioctadecanoylglycerol + L-serine → CMP + H+ + phosphatidylserine (dioctadecanoyl, n-C18:0)  (cytoplasm)
   Genes: Providencia_stuartii_FDAARGOS_87__.RAST.CDS.3602

69. Phosphatidylserine decarboxylase (n-C18:0) (PSD180), EC 4.1.1.65
   H+ + phosphatidylserine (dioctadecanoyl, n-C18:0) → CO2 + phosphatidylethanolamine (dioctadecanoyl, n-C18:0)  (cytoplasm)
   Genes: Providencia_stuartii_FDAARGOS_87__.RAST.CDS.2807

70. 1-octadecanoyl-sn-glycerol 3-phosphate O-acyltransferase (n-C18:0) (AGPAT180), EC 2.3.1.51
   1-octadecanoyl-sn-glycerol 3-phosphate + Octadecanoyl-ACP (n-C18:0ACP) → acyl carrier protein + 1,2-dioctadecanoyl-sn-glycerol 3-phosphate  (cytoplasm)
   Genes: Providencia_stuartii_FDAARGOS_87__.RAST.CDS.2637 or Providencia_stuartii_FDAARGOS_87__.RAST.CDS.3365

71. Lysophospholipase L1 (2-acylglycerophosphotidate, n-C18:0) (LPLIPAL1A180), EC 3.1.1.5
   1-octadecanoyl-sn-glycerol 3-phosphate + H2O → Glycerol 3-phosphate + H+ + octadecanoate (n-C18:0)  (cytoplasm)
   Genes: Providencia_stuartii_FDAARGOS_87__.RAST.CDS.2801

72. glycerol-3-phosphate acyltransferase (C18:1) (G3PAT181), EC 2.3.1.15
   Glycerol 3-phosphate + cis-octadec-11-enoyl-[acyl-carrier protein] (n-C18:1) → 1-octadec-11-enoyl-sn-glycerol 3-phosphate + acyl carrier protein  (cytoplasm)
   Genes: Providencia_stuartii_FDAARGOS_87__.RAST.CDS.2110 or (Providencia_stuartii_FDAARGOS_87__.RAST.CDS.3345 and Providencia_stuartii_FDAARGOS_87__.RAST.CDS.710)

73. 1-octadec-7-enoyl-sn-glycerol 3-phosphate O-acyltransferase (n-C18:1) (AGPAT181), EC 2.3.1.51
   1-octadec-11-enoyl-sn-glycerol 3-phosphate + cis-octadec-11-enoyl-[acyl-carrier protein] (n-C18:1) → acyl carrier protein + 1,2-dioctadec-11-enoyl-sn-glycerol 3-phosphate  (cytoplasm)
   Genes: Providencia_stuartii_FDAARGOS_87__.RAST.CDS.3365 or Providencia_stuartii_FDAARGOS_87__.RAST.CDS.2637

74. CDP-diacylglycerol synthetase (n-C18:1) (DASYN181), EC 2.7.7.41
   CTP + H+ + 1,2-dioctadec-11-enoyl-sn-glycerol 3-phosphate → CDP-1,2-dioctadec-11-enoylglycerol + Diphosphate  (cytoplasm)
   Genes: Providencia_stuartii_FDAARGOS_87__.RAST.CDS.3572 or Providencia_stuartii_FDAARGOS_87__.RAST.CDS.2638

75. Phosphatidylglycerol synthase (n-C18:1) (PGSA181), EC 2.7.8.5
   CDP-1,2-dioctadec-11-enoylglycerol + Glycerol 3-phosphate → CMP + H+ + Phosphatidylglycerophosphate (dioctadec-11-enoyl, n-C18:1)  (cytoplasm)
   Genes: Providencia_stuartii_FDAARGOS_87__.RAST.CDS.147 or Providencia_stuartii_FDAARGOS_87__.RAST.CDS.4177

76. phosphatidylglycerol phosphate phosphatase (n-C18:1) (PGPP181), EC 3.1.3.27
   H2O + Phosphatidylglycerophosphate (dioctadec-11-enoyl, n-C18:1) → Phosphatidylglycerol (dioctadec-11-enoyl, n-C18:1) + phosphate  (cytoplasm)
   Genes: Providencia_stuartii_FDAARGOS_87__.RAST.CDS.386

77. Phosphatidylserine syntase (n-C18:1) (PSSA181), EC 2.7.8.8
   CDP-1,2-dioctadec-11-enoylglycerol + L-serine → CMP + H+ + phosphatidylserine (dioctadec-11-enoyl, n-C18:1)  (cytoplasm)
   Genes: Providencia_stuartii_FDAARGOS_87__.RAST.CDS.3602

78. Phosphatidylserine decarboxylase (n-C18:1) (PSD181), EC 4.1.1.65
   H+ + phosphatidylserine (dioctadec-11-enoyl, n-C18:1) → CO2 + phosphatidylethanolamine (dioctadec-11-enoyl, n-C18:1)  (cytoplasm)
   Genes: Providencia_stuartii_FDAARGOS_87__.RAST.CDS.2807

79. Lysophospholipase L1 (2-acylglycerophosphotidate, n-C18:1) (LPLIPAL1A181), EC 3.1.1.5
   1-octadec-11-enoyl-sn-glycerol 3-phosphate + H2O → Glycerol 3-phosphate + H+ + octadecenoate (n-C18:1)  (cytoplasm)
   Genes: Providencia_stuartii_FDAARGOS_87__.RAST.CDS.2801

80. anteisopentadecanoyl-glycerol-3-phosphate O-acyltransferase (G3PATAI15), EC 2.3.1.15
   fa4coa,Anteiso-C15:0 CoA Anteisopentadecanoyl-CoA + Glycerol 3-phosphate + H+ → 1-anteisopentadecanoyl-sn-glycerol 3-phosphate (12-methyl-tetradecanoyl, anteiso-C15) + CoA  (cytoplasm)
   Genes: Providencia_stuartii_FDAARGOS_87__.RAST.CDS.2110 or (Providencia_stuartii_FDAARGOS_87__.RAST.CDS.710 and Providencia_stuartii_FDAARGOS_87__.RAST.CDS.3345)

81. anteisopentadecanoyl-1-acylglycerol-3-phosphate O-acyltransferase (ACOAAGPATAI15), EC 2.3.1.51
   1-anteisopentadecanoyl-sn-glycerol 3-phosphate (12-methyl-tetradecanoyl, anteiso-C15) + fa4coa,Anteiso-C15:0 CoA Anteisopentadecanoyl-CoA → CoA + H+ + 1,2-dianteisopentadecanoyl-sn-glycerol 3-phosphate (12-methyl-tetradecanoyl, anteiso-C15)  (cytoplasm)
   Genes: Providencia_stuartii_FDAARGOS_87__.RAST.CDS.3365 or Providencia_stuartii_FDAARGOS_87__.RAST.CDS.2637

82. anteisopentadecanoyl-phosphatidate cytidylyltransferase (DASYNAI15), EC 2.7.7.41
   CTP + H+ + 1,2-dianteisopentadecanoyl-sn-glycerol 3-phosphate (12-methyl-tetradecanoyl, anteiso-C15) → CDP-1,2-dianteisopentadecanoylglycerol (12-methyl-tetradecanoyl, anteiso-C15) + Diphosphate  (cytoplasm)
   Genes: Providencia_stuartii_FDAARGOS_87__.RAST.CDS.3572 or Providencia_stuartii_FDAARGOS_87__.RAST.CDS.2638

83. anteisopentadecanoyl-CDPdiacylglycerolsn-glycerol-3-phosphate 3-phosphatidyltransferase (PGSAAI15), EC 2.7.8.5
   CDP-1,2-dianteisopentadecanoylglycerol (12-methyl-tetradecanoyl, anteiso-C15) + Glycerol 3-phosphate → CMP + H+ + Phosphatidylglycerophosphate (12-methyl-tetradecanoyl, anteiso-C15)  (cytoplasm)
   Genes: Providencia_stuartii_FDAARGOS_87__.RAST.CDS.4177 or Providencia_stuartii_FDAARGOS_87__.RAST.CDS.147

84. anteisopentadecanoyl-Phosphatidylglycerophosphate phosphohydrolase (PGPPAI15), EC 3.1.3.27
   H2O + Phosphatidylglycerophosphate (12-methyl-tetradecanoyl, anteiso-C15) → Phosphatidylglycerol (12-methyl-tetradecanoyl, anteiso-C15) + phosphate  (cytoplasm)
   Genes: Providencia_stuartii_FDAARGOS_87__.RAST.CDS.386

85. anteisopentadecanoyl-CDPdiacylglycerol-serine O-phosphatidyltransferase (PSSAAI15), EC 2.7.8.8
   CDP-1,2-dianteisopentadecanoylglycerol (12-methyl-tetradecanoyl, anteiso-C15) + L-serine → CMP + H+ + Phosphatidylserine (12-methyl-tetradecanoyl, anteiso-C15)  (cytoplasm)
   Genes: Providencia_stuartii_FDAARGOS_87__.RAST.CDS.3602

86. anteisopentadecanoyl-phosphatidylserine decarboxylase (PSDAI15), EC 4.1.1.65
   H+ + Phosphatidylserine (12-methyl-tetradecanoyl, anteiso-C15) → CO2 + Phosphatidylethanolamine (12-methyl-tetradecanoyl, anteiso-C15)  (cytoplasm)
   Genes: Providencia_stuartii_FDAARGOS_87__.RAST.CDS.2807

87. anteisoheptadecanoyl-glycerol-3-phosphate O-acyltransferase (G3PATAI17), EC 2.3.1.15
   fa12coa,Anteiso-C17:0 CoA Anteisoheptadecanoyl-CoA + Glycerol 3-phosphate → 1-anteisoheptadecanoyl-sn-glycerol 3-phosphate (14-methyl-hexadecanoyl, anteiso-C17) + CoA  (cytoplasm)
   Genes: Providencia_stuartii_FDAARGOS_87__.RAST.CDS.2110 or (Providencia_stuartii_FDAARGOS_87__.RAST.CDS.3345 and Providencia_stuartii_FDAARGOS_87__.RAST.CDS.710)

88. anteisoheptadecanoyl-1-acylglycerol-3-phosphate O-acyltransferase (ACOAAGPATAI17), EC 2.3.1.51
   1-anteisoheptadecanoyl-sn-glycerol 3-phosphate (14-methyl-hexadecanoyl, anteiso-C17) + fa12coa,Anteiso-C17:0 CoA Anteisoheptadecanoyl-CoA → CoA + 1,2-dianteisoheptadecanoyl-sn-glycerol 3-phosphate (14-methyl-hexadecanoyl, anteiso-C17)  (cytoplasm)
   Genes: Providencia_stuartii_FDAARGOS_87__.RAST.CDS.2637 or Providencia_stuartii_FDAARGOS_87__.RAST.CDS.3365

89. anteisoheptadecanoyl-phosphatidate cytidylyltransferase (DASYNAI17), EC 2.7.7.41
   CTP + H+ + 1,2-dianteisoheptadecanoyl-sn-glycerol 3-phosphate (14-methyl-hexadecanoyl, anteiso-C17) → CDP-1,2-dianteisoheptadecanoylglycerol (14-methyl-hexadecanoyl, anteiso-C17) + Diphosphate  (cytoplasm)
   Genes: Providencia_stuartii_FDAARGOS_87__.RAST.CDS.3572 or Providencia_stuartii_FDAARGOS_87__.RAST.CDS.2638

90. anteisoheptadecanoyl-CDPdiacylglycerolsn-glycerol-3-phosphate 3-phosphatidyltransferase (PGSAAI17), EC 2.7.8.5
   CDP-1,2-dianteisoheptadecanoylglycerol (14-methyl-hexadecanoyl, anteiso-C17) + Glycerol 3-phosphate → CMP + H+ + Phosphatidylglycerophosphate (14-methyl-hexadecanoyl, anteiso-C17)  (cytoplasm)
   Genes: Providencia_stuartii_FDAARGOS_87__.RAST.CDS.4177 or Providencia_stuartii_FDAARGOS_87__.RAST.CDS.147

91. anteisoheptadecanoyl-Phosphatidylglycerophosphate phosphohydrolase (PGPPAI17), EC 3.1.3.27
   H2O + Phosphatidylglycerophosphate (14-methyl-hexadecanoyl, anteiso-C17) → Phosphatidylglycerol (14-methyl-hexadecanoyl, anteiso-C17) + phosphate  (cytoplasm)
   Genes: Providencia_stuartii_FDAARGOS_87__.RAST.CDS.386